Cardiolipin Biosynthesis CL(i-12:0/a-17:0/i-14:0/i-14:0) (SMP0050243, PW051151)

Organism: Homo sapiens
Category: Disease

Summary:
Cardiolipin (CL) is an important component of the inner mitochondrial membrane where it constitutes about 20% of the total lipid composition. It is essential for the optimal function of numerous enzymes that are involved in mitochondrial energy metabolism. (Wikipedia) Cardiolipin biosynthesis occurs mainly in the mitochondria, but there also exists an alternative synthesis route for CDP-diacylglycerol that takes place in the endoplasmic reticulum. This second route may supplement this pathway. All membrane-localized enzymes are coloured dark green in the image. First, dihydroxyacetone phosphate (or glycerone phosphate) from glycolysis is used by the cytosolic enzyme glycerol-3-phosphate dehydrogenase [NAD(+)] to synthesize sn-glycerol 3-phosphate. Second, the mitochondrial outer membrane enzyme glycerol-3-phosphate acyltransferase esterifies an acyl-group to the sn-1 position of sn-glycerol 3-phosphate to form 1-acyl-sn-glycerol 3-phosphate (lysophosphatidic acid or LPA). Third, the enzyme 1-acyl-sn-glycerol-3-phosphate acyltransferase converts LPA into phosphatidic acid (PA or 1,2-diacyl-sn-glycerol 3-phosphate) by esterifying an acyl-group to the sn-2 position of the glycerol backbone. PA is then transferred to the inner mitochondrial membrane to continue cardiolipin synthesis. Fourth, magnesium-dependent phosphatidate cytidylyltransferase catalyzes the conversion of PA into CDP-diacylglycerol. Fifth, CDP-diacylglycerol--glycerol-3-phosphate 3-phosphatidyltransferase synthesizes phosphatidylglycerophosphate (PGP). Sixth, phosphatidylglycerophosphatase and protein-tyrosine phosphatase dephosphorylates PGP to form phosphatidylglycerol (PG). Last, cardiolipin synthase catalyzes the synthesis of cardiolipin by transferring a phosphatidyl group from a second CDP-diacylglycerol to PG. It requires a divalent metal cation cofactor. Newly synthesized cardiolipins undergo remodeling, a process carried out by the enzyme tafazzin. A mutated tafazzin gene disrupts this post-synthetic remodeling and causes Barth syndrome (BTHS), an X-linked human disease (PMID: 16973164). BTHS patients seem to lack acyl specificity and consequently, many potential cardiolipin species can exist (PMID: 16226238).

Proteins:
Phosphatidate cytidylyltransferase 2 (CDS2, O95674); Cardiolipin synthase (CRLS1, Q9UJA2); CDP-diacylglycerol--glycerol-3-phosphate 3-phosphatidyltransferase, mitochondrial (PGS1, Q32NB8); Glycerol-3-phosphate acyltransferase 1, mitochondrial (GPAM, Q9HCL2); Glycerol-3-phosphate dehydrogenase [NAD(+)], cytoplasmic (GPD1, P21695); Phosphatidylglycerophosphatase and protein-tyrosine phosphatase 1 (PTPMT1, Q8WUK0); 1-acyl-sn-glycerol-3-phosphate acyltransferase epsilon (AGPAT5, Q9NUQ2)

Metabolites:
Anteisoheptadecanoyl-CoA; CDP-DG(i-12:0/a-17:0); CDP-DG(i-14:0/i-14:0); CL(i-12:0/a-17:0/i-14:0/i-14:0); Coenzyme A; Cytidine monophosphate; Cytidine triphosphate; Dihydroxyacetone phosphate; Glycerol 3-phosphate; Hydrogen Ion; Isododecanoyl-CoA; LPA(i-12:0/0:0); NAD; NADH; PA(i-12:0/a-17:0); PG(i-12:0/a-17:0); PGP(i-12:0/a-17:0); Phosphate; Pyrophosphate; Water

Steps:
1. NADH + Dihydroxyacetone phosphate + Hydrogen Ion => NAD + Glycerol 3-phosphate; enzyme: Glycerol-3-phosphate dehydrogenase [NAD(+)], cytoplasmic (GPD1)
2. Isododecanoyl-CoA + Glycerol 3-phosphate => Coenzyme A + LPA(i-12:0/0:0); enzyme: Glycerol-3-phosphate acyltransferase 1, mitochondrial (GPAM)
3. LPA(i-12:0/0:0) + Anteisoheptadecanoyl-CoA => Coenzyme A + PA(i-12:0/a-17:0); enzyme: 1-acyl-sn-glycerol-3-phosphate acyltransferase epsilon (AGPAT5)
4. Cytidine triphosphate + PA(i-12:0/a-17:0) => CDP-DG(i-12:0/a-17:0) + Pyrophosphate; enzyme: Phosphatidate cytidylyltransferase 2 (CDS2); EC 2.7.7.41
5. CDP-DG(i-12:0/a-17:0) + Glycerol 3-phosphate => Cytidine monophosphate + PGP(i-12:0/a-17:0); enzyme: CDP-diacylglycerol--glycerol-3-phosphate 3-phosphatidyltransferase, mitochondrial (PGS1); EC 2.7.8.5
6. Water + PGP(i-12:0/a-17:0) => Phosphate + PG(i-12:0/a-17:0); enzyme: Phosphatidylglycerophosphatase and protein-tyrosine phosphatase 1 (PTPMT1)
7. CDP-DG(i-14:0/i-14:0) + PG(i-12:0/a-17:0) => Cytidine monophosphate + CL(i-12:0/a-17:0/i-14:0/i-14:0); enzyme: Cardiolipin synthase (CRLS1)

Linked pathways:
Glycolysis via Dihydroxyacetone phosphate

References:
PMID 16678169, PMID 21173190, PMID 22409430, PMID 18238778, PMID 16460752, PMID 24549054, PMID 7772607, PMID 14702039, PMID 17974005